One subsystem of 2702.168 (emmamglass/Gardnerella_Pangenome), a genome-scale metabolic model of Gardnerella vaginalis: 20 reactions and 2 genes.
The model file names no subsystems; reactions are grouped by the subsystem or pathway that their identifiers have in BiGG, VMH, KEGG or MetaCyc, so a group may be only a fragment of its pathway.
Gene identifiers with a prefix, such as gvg:HMPREF0421_20841, appear to be sequence matches in KEGG and can belong to other species.

1. Trichloroethanol:NAD+ oxidoreductase, EC 1.1.1.1
   NADH + Chloral hydrate + H+ <-> NAD + Trichloroethanol + H2O  (cytosol)
   Genes: gvg:HMPREF0421_20841

2. glutathione-S-transferase, EC 2.5.1.18
   2,3-Epoxyaflatoxin B1 + GSH <-> Aflatoxin B1exo-8,9-epoxide-GSH  (cytosol)
   Genes: abs:AZOBR_p1130155

3. 1,1-Dichloroethylene-Epoxide:Glutathione S-(Chloroepoxyethyl)Transferase [2-(S-Glutathionyl)Acetyl-Chloride-Forming], EC 2.5.1.18
   2,2-Dichlorooxirane + GSH <-> 2-(S-Glutathionyl)acetyl chloride + H+ + Cl-  (cytosol)
   Genes: abs:AZOBR_p1130155

4. Trichloroethene:Glutathione S-(1,2-Dichlorovinyl)Transferase, EC 2.5.1.18
   TCE + GSH <-> DCVG + H+ + Cl-  (cytosol)
   Genes: abs:AZOBR_p1130155

5. 2-(S-Glutathionyl)Acetyl-Chloride:Glutathione 2-(S-Glutathionyl)Acetyltransferase, EC 2.5.1.18
   GSH + 2-(S-Glutathionyl)acetyl chloride <-> 2-(S-Glutathionyl)acetyl glutathione + H+ + Cl-  (cytosol)
   Genes: abs:AZOBR_p1130155

6. Chloroacetyl-Chloride:Glutathione S-Chloroacetyltransferase, EC 2.5.1.18
   Chloroacetyl chloride + GSH <-> S-(2-Chloroacetyl)glutathione + H+ + Cl-  (cytosol)
   Genes: abs:AZOBR_p1130155

7. 1-Nitro-5-Hydroxy-6-Glutathionyl-5,6-Dihydronaphthalene Glutathione-Lyase (Epoxide-Forming), EC 2.5.1.18
   1-Nitronaphthalene-5,6-oxide + GSH <-> 1-Nitro-5-hydroxy-6-glutathionyl-5,6-dihydronaphthalene  (cytosol)
   Genes: abs:AZOBR_p1130155

8. 1-Nitro-7-Hydroxy-8-Glutathionyl-7,8-Dihydronaphthalene Glutathione-Lyase (Epoxide-Forming), EC 2.5.1.18
   1-Nitronaphthalene-7,8-oxide + GSH <-> 1-Nitro-7-hydroxy-8-glutathionyl-7,8-dihydronaphthalene  (cytosol)
   Genes: abs:AZOBR_p1130155

9. 2,3-Dihydro-2-S-Glutathionyl-3-Hydroxy Bromobenzene Glutathione-Lyase (Epoxide-Forming), EC 2.5.1.18
   Bromobenzene-2,3-oxide + GSH <-> 2,3-Dihydro-2-S-glutathionyl-3-hydroxy bromobenzene  (cytosol)
   Genes: abs:AZOBR_p1130155

10. 7,8-dihydro-7-hydroxy-8-S-glutathionyl-benzo[a]pyrene hydrolase, EC 2.5.1.18
   Benzo[a]pyrene-cis-7,8-dihydrodiol + GSH <-> 7,8-Dihydro-7-hydroxy-8-S-glutathionyl-benzo[a]pyrene + H2O  (cytosol)
   Genes: abs:AZOBR_p1130155

11. (1S)-Hydroxy-(2S)-Glutathionyl-1,2-Dihydronaphthalene Glutathione-Lyase (Epoxide-Forming), EC 2.5.1.18
   (1S,2R)-Naphthalene epoxide + GSH <-> (1S)-Hydroxy-(2S)-glutathionyl-1,2-dihydronaphthalene  (cytosol)
   Genes: abs:AZOBR_p1130155

12. S-(2,2-Dichloro-1-Hydroxy)Ethyl-Glutathione 2,2-Dichloroacetaldehyde-Lyase (Glutathione-Forming), EC 2.5.1.18
   2,2-Dichloroacetaldehyde + GSH <-> S-(2,2-Dichloro-1-hydroxy)ethyl glutathione  (cytosol)
   Genes: abs:AZOBR_p1130155

13. 4,5-Dihydro-4-Hydroxy-5-S-Glutathionyl-Benzo[A]Pyrene Glutathione-Lyase (Epoxide-Forming), EC 2.5.1.18
   Benzo[a]pyrene-4,5-oxide + GSH <-> 4,5-Dihydro-4-hydroxy-5-S-glutathionyl-benzo[a]pyrene  (cytosol)
   Genes: abs:AZOBR_p1130155

14. 2-Bromoacetaldehyde:Glutathione S-(Formylmethyl)Transferase, EC 2.5.1.18
   2-Bromoacetaldehyde + GSH <-> HBr + S-(Formylmethyl)glutathione + H+  (cytosol)
   Genes: abs:AZOBR_p1130155

15. 1,2-Dibromoethane:Glutathione Ethylenetransferase, EC 2.5.1.18
   1,2-Dibromoethane + GSH <-> Glutathione episulfonium ion + H+ + 2 HBr  (cytosol)
   Genes: abs:AZOBR_p1130155

16. (1R)-Glutathionyl-(2R)-Hydroxy-1,2-Dihydronaphthalene Glutathione-Lyase (Epoxide-Forming), EC 2.5.1.18
   GSH + (1S,2R)-Naphthalene epoxide <-> (1R)-Glutathionyl-(2R)-hydroxy-1,2-dihydronaphthalene  (cytosol)
   Genes: abs:AZOBR_p1130155

17. 3,4-Dihydro-3-Hydroxy-4-S-Glutathionyl Bromobenzene Glutathione-Lyase (Epoxide-Forming), EC 2.5.1.18
   Bromobenzene-3,4-oxide + GSH <-> 3,4-Dihydro-3-hydroxy-4-S-glutathionyl bromobenzene  (cytosol)
   Genes: abs:AZOBR_p1130155

18. 1-Nitro-5-Glutathionyl-6-Hydroxy-5,6-Dihydronaphthalene Glutathione-Lyase (Epoxide-Forming), EC 2.5.1.18
   GSH + 1-Nitronaphthalene-5,6-oxide <-> 1-Nitro-5-glutathionyl-6-hydroxy-5,6-dihydronaphthalene  (cytosol)
   Genes: abs:AZOBR_p1130155

19. (1R)-Hydroxy-(2R)-Glutathionyl-1,2-Dihydronaphthalene Glutathione-Lyase (Epoxide-Forming), EC 2.5.1.18
   (1R,2S)-Naphthalene epoxide + GSH <-> (1R)-Hydroxy-(2R)-glutathionyl-1,2-dihydronaphthalene  (cytosol)
   Genes: abs:AZOBR_p1130155

20. 1-Nitro-7-Glutathionyl-8-Hydroxy-7,8-Dihydronaphthalene Glutathione-Lyase (Epoxide-Forming), EC 2.5.1.18
   GSH + 1-Nitronaphthalene-7,8-oxide <-> 1-Nitro-7-glutathionyl-8-hydroxy-7,8-dihydronaphthalene  (cytosol)
   Genes: abs:AZOBR_p1130155

Subsystem: Metabolism of xenobiotics by cytochrome P450